EMBL GEMs Lactobacillus amylovorus 30SC: Reactions with no subsystem
Organism: Lactobacillus amylovorus 30SC
10 reactions and 7 genes.

- Acetaldehyde + H+ + NADPH -> Ethanol + NADP+ in the cytosol. Alcohol dehydrogenase (ethanol, NADP) (EC 1.1.1.71), encoded by WP_081456861.1.
- Arsenate + Reduced thioredoxin -> Arsenite + H2O + Oxidized thioredoxin in the cytosol. Arsenate reductase (thioredoxin) (EC 1.20.4.4), encoded by WP_013437344.1.
- 5-Formamido-1-(5-phospho-D-ribosyl)imidazole-4-carboxamide -> H2O + IMP in the cytosol. IMP cyclohydrolase (EC 3.5.4.10), encoded by WP_013642314.1.
- 3-Oxooctanoyl-CoA + CoA -> Acetyl-CoA + Hexanoyl-CoA (n-C6:0CoA) in the cytosol. 3-ketoacyl-CoA thiolase (EC 2.3.1.9), no gene assigned.
- Acetoacetyl-CoA + Acetyl-CoA + H2O -> CoA + H+ + Hydroxymethylglutaryl CoA in the cytosol. Hydroxymethylglutaryl CoA synthase (ir) (EC 2.3.3.10), encoded by WP_013641642.1.
- 2 H+ + 2 NADPH + Hydroxymethylglutaryl CoA -> CoA + 2 NADP+ + R Mevalonate in the cytosol. Hydroxymethylglutaryl CoA reductase (ir) (EC 1.1.1.34), encoded by WP_013641641.1.
- 3-Oxohexadecanoyl-CoA + CoA -> Acetyl-CoA + Tetradecanoyl-CoA (n-C14:0CoA) in the cytosol. 3-ketoacyl-CoA thiolase (EC 2.3.1.9), no gene assigned.
- Nicotinate D-ribonucleotide + Diphosphate <-> H+ + Nicotinate + 5-Phospho-alpha-D-ribose 1-diphosphate in the cytosol. Nicotinate phosphoribosyltransferase, encoded by WP_013437348.1.
- 3-Phospho-D-glycerate <-> D-Glycerate 2-phosphate in the cytosol. Phosphoglycerate mutase (EC 5.4.2.12), encoded by WP_013437159.1.
- 0.000215957 10-Formyltetrahydrofolate + 0.497466 L-Alanine + 0.000215957 S-Adenosyl-L-methionine + 0.286451 L-Arginine + 0.233442 L-Asparagine + 0.233442 L-Aspartate + 52.4155 ATP + 0.00504062 Calcium + 0.00504062 Chloride + 0.000557809 CoA + 9.68419e-05 Co2+ + 0.129292 CTP + 0.000686609 Cu2+ + 0.0886878 L-Cysteine + 0.0253397 DATP + 0.0261638 DCTP + 0.0261638 DGTP + 0.0253397 DTTP + 0.000215957 FAD + 0.00650293 Fe2+ + 0.00756142 Fe3+ + 0.254849 L-Glutamine + 0.254849 L-Glutamate + 0.59329 Glycine + 0.208303 GTP + 47.0666 H2O + 0.0917461 L-Histidine + 0.281354 L-Isoleucine + 0.189029 Potassium + 0.436303 L-Leucine + 0.332324 L-Lysine + 0.148832 L-Methionine + 0.00840103 Magnesium + 0.000215957 5,10-Methylenetetrahydrofolate + 0.000669178 Mn2+ + 9.68419e-05 Menaquinol 8 + 0.00177318 NAD+ + 0.000432883 NADP+ + 0.179414 L-Phenylalanine + 0.214074 L-Proline + 0.000215957 Pyridoxal 5'-phosphate + 0.000215957 Riboflavin + 0.208977 L-Serine + 0.004201 Sulfate + 0.000215957 5,6,7,8-Tetrahydrofolate + 0.000215957 Thiamine diphosphate + 0.245675 L-Threonine + 0.0550478 L-Tryptophan + 0.133541 L-Tyrosine + 0.0968419 Undecaprenyl-diphospho-N-acetylmuramoyl-(N-acetylglucosamine)-L-ala-D-glu-meso-2,6-diaminopimeloyl-D-ala-D-ala + 0.139553 UTP + 0.409798 L-Valine + 0.000330231 Zinc -> 52.2462 ADP + 52.2462 H+ + 52.242 Phosphate + 0.749462 Diphosphate in the cytosol. Biomass reaction, no gene assigned.

Genes: WP_081456861.1, WP_013437344.1, WP_013641641.1, WP_013641642.1, WP_013642314.1, WP_013437348.1, WP_013437159.1